# Cardiolipin Biosynthesis CL(8:0/11:0/i-19:0/a-25:0) (SMP0667912)

Organism: Rattus norvegicus
Category: Metabolite Pathway / Metabolic
Propagated by homology from SMP0226952

## Summary
Cardiolipin (CL) is an important component of the inner mitochondrial membrane where it constitutes about 20% of the total lipid composition. It is essential for the optimal function of numerous enzymes that are involved in mitochondrial energy metabolism (Wikipedia). Cardiolipin biosynthesis occurs mainly in the mitochondria, but there also exists an alternative synthesis route for CDP-diacylglycerol that takes place in the endoplasmic reticulum. This second route may supplement this pathway. All membrane-localized enzymes are coloured dark green in the image. First, dihydroxyacetone phosphate (or glycerone phosphate) from glycolysis is used by the cytosolic enzyme glycerol-3-phosphate dehydrogenase [NAD(+)] to synthesize sn-glycerol 3-phosphate. Second, the mitochondrial outer membrane enzyme glycerol-3-phosphate acyltransferase esterifies an acyl-group to the sn-1 position of sn-glycerol 3-phosphate to form 1-acyl-sn-glycerol 3-phosphate (lysophosphatidic acid or LPA). Third, the enzyme 1-acyl-sn-glycerol-3-phosphate acyltransferase converts LPA into phosphatidic acid (PA or 1,2-diacyl-sn-glycerol 3-phosphate) by esterifying an acyl-group to the sn-2 position of the glycerol backbone. PA is then transferred to the inner mitochondrial membrane to continue cardiolipin synthesis. Fourth, magnesium-dependent phosphatidate cytidylyltransferase catalyzes the conversion of PA into CDP-diacylglycerol. Fifth, CDP-diacylglycerol--glycerol-3-phosphate 3-phosphatidyltransferase synthesizes phosphatidylglycerophosphate (PGP). Sixth, phosphatidylglycerophosphatase and protein-tyrosine phosphatase dephosphorylates PGP to form phosphatidylglycerol (PG). Last, cardiolipin synthase catalyzes the synthesis of cardiolipin by transferring a phosphatidyl group from a second CDP-diacylglycerol to PG. It requires a divalent metal cation cofactor.

## References
PMID 15057822, PMID 22673903, PMID 15489334, PMID 15632090